One subsystem of Lactobacillus parabuchneri strain DSM 15352 (Tjmoutinho/Lactobacillus), a genome-scale metabolic model of Lentilactobacillus parabuchneri: 7 reactions and 5 genes.
The model file names no subsystems; reactions are grouped by the subsystem or pathway that their identifiers have in BiGG, VMH, KEGG or MetaCyc, so a group may be only a fragment of its pathway.

- NAD + Glycerate ⇌ NADH + H+ + Tartronate semialdehyde in the cytosol. (R)-Glycerate:NAD+ oxidoreductase (EC 1.1.1.60), encoded by 152331_._3_._peg_._1536 or 152331_._3_._peg_._1536.
- NADP + Glycerate ⇌ NADPH + H+ + Tartronate semialdehyde in the cytosol. (R)-Glycerate:NADP+ oxidoreductase (EC 1.1.1.60), encoded by 152331_._3_._peg_._1536 or 152331_._3_._peg_._1536.
- NADP + Glycolate ⇌ NADPH + Glyoxalate + H+ in the cytosol. Glycolate:NADP+ oxidoreductase (EC 1.1.1.26, 1.1.1.79), encoded by 152331_._3_._peg_._108 and 152331_._3_._peg_._108.
- NAD + Glycolate ⇌ NADH + Glyoxalate + H+ in the cytosol. Glycolate:NAD+ oxidoreductase (EC 1.1.1.26, 1.1.1.29, 1.1.99.14), encoded by (152331_._3_._peg_._108 and 152331_._3_._peg_._108) or 152331_._3_._peg_._108.
- 4-Hydroxy-2-oxoglutarate ⇌ Pyruvate + Glyoxalate in the cytosol. 4-hydroxy-2-oxoglutarate glyoxylate-lyase (pyruvate-forming) (EC 4.1.3.16, 4.1.3.42), encoded by (152331_._3_._peg_._2003 and 152331_._3_._peg_._2003) or 152331_._3_._peg_._2003.
- NAD + Glycine + Tetrahydrofolate ⇌ NADH + CO2 + NH3 + 5-10-Methylenetetrahydrofolate in the cytosol. glycine synthase (EC 1.4.4.2, 1.8.1.4, 2.1.2.10), encoded by 152331_._3_._peg_._2266.
- H+ + Hydroxypyruvate ⇌ CO2 + Glycolaldehyde in the cytosol. hydroxypyruvate carboxy-lyase (glycolaldehyde-forming) (EC 4.1.1.40), encoded by 152331_._3_._peg_._1813.

Subsystem: Glyoxylate and dicarboxylate metabolism